Pathway: Fatty acid degradation - Listeria monocytogenes F2365 (serotype 4b)
KEGG pathway lmf00071
Organism: Listeria monocytogenes F2365 (serotype 4b) (Prokaryotes > Bacteria > Bacilli > Listeria)
Genes are placed on KEGG's reference pathway by orthology. The organism may not use every step.
Class: Metabolism > Lipid metabolism

Reactions
3-Oxohexanoyl-CoA <=> Butanoyl-CoA + Acetyl-CoA. Acetyl-CoA + Butanoyl-CoA <=> CoA + 3-Oxohexanoyl-CoA (R01177, EC 2.3.1.9). Catalysed by acetyl-CoA C-acetyltransferase: LMOf2365_1433.
Acetoacetyl-CoA <=> Acetyl-CoA. 2 Acetyl-CoA <=> CoA + Acetoacetyl-CoA (R00238, EC 2.3.1.9). Catalysed by acetyl-CoA C-acetyltransferase: LMOf2365_1433.
Primary alcohol <=> Aldehyde. Primary alcohol + NAD+ <=> Aldehyde + NADH + H+ (R00623, EC 1.1.1.1). Catalysed by acetaldehyde dehydrogenase / alcohol dehydrogenase: adhE (LMOf2365_1656).
